Cardiolipin Biosynthesis CL(18:2(9Z,12Z)/18:0/22:6(4Z,7Z,10Z,13Z,16Z,19Z)/18:2(9Z,12Z)) (SMP0079531, PW080547)

Organism: Bos taurus
Category: Metabolic
Propagated by homology from PW030210

Steps
1. NADH + Dihydroxyacetone phosphate + Hydrogen Ion => NAD + Glycerol 3-phosphate; catalysed by Glycerol-3-phosphate dehydrogenase [NAD(+)], cytoplasmic (GPD1)
2. Linoleoyl-CoA + Glycerol 3-phosphate => Coenzyme A + LPA(18:2(9Z,12Z)/0:0); catalysed by Dihydroxyacetone phosphate acyltransferase (GNPAT)
3. Stearoyl-CoA + LPA(18:2(9Z,12Z)/0:0) => Coenzyme A + PA(18:2(9Z,12Z)/18:0); catalysed by 1-acyl-sn-glycerol-3-phosphate acyltransferase delta (AGPAT4)
4. Transport: PA(18:2(9Z,12Z)/18:0) [Mitochondrial Outer Membrane] => PA(18:2(9Z,12Z)/18:0) [Mitochondrial Inner Membrane]
5. Cytidine triphosphate + PA(18:2(9Z,12Z)/18:0) => CDP-DG(18:2(9Z,12Z)/18:0) + Pyrophosphate; catalysed by Phosphatidate cytidylyltransferase 2 (CDS2); EC 2.7.7.41
6. CDP-DG(18:2(9Z,12Z)/18:0) + Glycerol 3-phosphate => Cytidine monophosphate + PGP(18:2(9Z,12Z)/18:0); catalysed by CDP-diacylglycerol--glycerol-3-phosphate 3-phosphatidyltransferase, mitochondrial (PGS1); EC 2.7.8.5
7. Water + PGP(18:2(9Z,12Z)/18:0) => PG(18:2(9Z,12Z)/18:0) + Phosphate; catalysed by Protein tyrosine phosphatase, mitochondrial 1 (PTPMT1)
8. PG(18:2(9Z,12Z)/18:0) + CDP-DG(22:6(4Z,7Z,10Z,13Z,16Z,19Z)/18:2(9Z,12Z)) => Cytidine monophosphate + CL(18:2(9Z,12Z)/18:0/22:6(4Z,7Z,10Z,13Z,16Z,19Z)/18:2(9Z,12Z)); catalysed by CRLS1 protein (CRLS1)

Linked pathways
Glycolysis via Dihydroxyacetone phosphate

Proteins
Glycerol-3-phosphate dehydrogenase [NAD(+)], cytoplasmic (GPD1, Q5EA88); Phosphatidate cytidylyltransferase 2 (CDS2, A0JNC1); Dihydroxyacetone phosphate acyltransferase (GNPAT, A4IF87); CDP-diacylglycerol--glycerol-3-phosphate 3-phosphatidyltransferase, mitochondrial (PGS1, Q2KJ28); CRLS1 protein (CRLS1, A5PJS7); Protein tyrosine phosphatase, mitochondrial 1 (PTPMT1, Q2NKZ7); 1-acyl-sn-glycerol-3-phosphate acyltransferase delta (AGPAT4, Q5E9R2)

Metabolites
CDP-DG(18:2(9Z,12Z)/18:0); CDP-DG(22:6(4Z,7Z,10Z,13Z,16Z,19Z)/18:2(9Z,12Z)); CL(18:2(9Z,12Z)/18:0/22:6(4Z,7Z,10Z,13Z,16Z,19Z)/18:2(9Z,12Z)); Coenzyme A; Cytidine monophosphate; Cytidine triphosphate; Dihydroxyacetone phosphate; Glycerol 3-phosphate; Hydrogen Ion; LPA(18:2(9Z,12Z)/0:0); Linoleoyl-CoA; NAD; NADH; PA(18:2(9Z,12Z)/18:0); PG(18:2(9Z,12Z)/18:0); PGP(18:2(9Z,12Z)/18:0); Phosphate; Pyrophosphate; Stearoyl-CoA; Water

Description
Cardiolipin (CL) is an important component of the inner mitochondrial membrane where it constitutes about 20% of the total lipid composition. It is essential for the optimal function of numerous enzymes that are involved in mitochondrial energy metabolism. (Wikipedia) Cardiolipin biosynthesis occurs mainly in the mitochondria, but there also exists an alternative synthesis route for CDP-diacylglycerol that takes place in the endoplasmic reticulum. This second route may supplement this pathway. All membrane-localized enzymes are coloured dark green in the image. First, dihydroxyacetone phosphate (or glycerone phosphate) from glycolysis is used by the cytosolic enzyme glycerol-3-phosphate dehydrogenase [NAD(+)] to synthesize sn-glycerol 3-phosphate. Second, the mitochondrial outer membrane enzyme glycerol-3-phosphate acyltransferase esterifies an acyl-group to the sn-1 position of sn-glycerol 3-phosphate to form 1-acyl-sn-glycerol 3-phosphate (lysophosphatidic acid or LPA). Third, the enzyme 1-acyl-sn-glycerol-3-phosphate acyltransferase converts LPA into phosphatidic acid (PA or 1,2-diacyl-sn-glycerol 3-phosphate) by esterifying an acyl-group to the sn-2 position of the glycerol backbone. PA is then transferred to the inner mitochondrial membrane to continue cardiolipin synthesis. Fourth, magnesium-dependent phosphatidate cytidylyltransferase catalyzes the conversion of PA into CDP-diacylglycerol. Fifth, CDP-diacylglycerol--glycerol-3-phosphate 3-phosphatidyltransferase synthesizes phosphatidylglycerophosphate (PGP). Sixth, phosphatidylglycerophosphatase and protein-tyrosine phosphatase dephosphorylates PGP to form phosphatidylglycerol (PG). Last, cardiolipin synthase catalyzes the synthesis of cardiolipin by transferring a phosphatidyl group from a second CDP-diacylglycerol to PG. It requires a divalent metal cation cofactor.

References
PMID 22409430